One subsystem of Path2Models BMID000000141365, a genome-scale metabolic model of Marinomonas posidonica (strain CECT 7376 / NCIMB 14433 / IVIA-Po-181): 9 reactions and 24 genes.
The model assigns no subsystems; reactions are grouped by the KEGG pathway of their KEGG reaction, so a group may be only a fragment of its pathway. Arrows are two-way because the pipeline did not curate directions.

1. ATP:D-glucose 6-phosphotransferase, EC 2.7.1.1, 2.7.1.2
   H(+) + beta-D-glucose 6-phosphate(2-) + ADP <-> ATP + D-glucopyranose  (intracellular)
   Genes: Mar181_2834
   KEGG R00299

2. dTDP-6-deoxy-L-talose:NADP+ 4-oxidoreductase, EC 1.1.1.133, 1.1.1.134
   H(+) + dTDP-4-dehydro-6-deoxy-L-mannose(2-) + NADPH <-> NADP(+) + dTDP-6-deoxy-beta-L-mannose  (intracellular)
   Genes: Mar181_0506 or Mar181_0754 or MetaCyc_GI6N_785_MONOMER or MetaCyc_GI6N_510_MONOMER
   KEGG R02776, R02777

3. dTDP-4-dehydro-6-deoxy-D-glucose 3,5-epimerase, EC 5.1.3.13
   dTDP-4-dehydro-6-deoxy-L-mannose(2-) <-> dTDP-4-dehydro-6-deoxy-alpha-D-glucose  (intracellular)
   Genes: Mar181_0480 or Mar181_0505 or MetaCyc_GI6N_484_MONOMER or MetaCyc_GI6N_509_MONOMER
   KEGG R06514

4. dTDPglucose 4,6-hydro-lyase, EC 4.2.1.46
   H2O + dTDP-4-dehydro-6-deoxy-alpha-D-glucose <-> dTDP-alpha-D-glucose  (intracellular)
   Genes: Mar181_0503 or MetaCyc_GI6N_507_MONOMER
   KEGG R06513

5. dTTP:alpha-D-glucose-1-phosphate thymidylyltransferase, EC 2.7.7.24, 2.7.7.33
   H(+) + diphosphate(3-) + dTDP-alpha-D-glucose <-> H(+) + dTTP(3-) + alpha-D-glucose 1-phosphate(2-)  (intracellular)
   Genes: Mar181_0504 or MetaCyc_GI6N_508_MONOMER
   KEGG R02328

6. alpha-D-Glucose 1-phosphate 1,6-phosphomutase, EC 5.4.2.2, 5.4.2.5
   beta-D-glucose 6-phosphate(2-) <-> alpha-D-glucose 1-phosphate(2-)  (intracellular)
   Genes: Mar181_1829
   KEGG R08639

7. myo-Inositol:NAD+ 2-oxidoreductase, EC 1.1.1.18
   H(+) + NADH(2-) + 2,4,6/3,5-pentahydroxycyclohexanone <-> myo-inositol + NAD(+)  (intracellular)
   Genes: Mar181_2177
   KEGG R01183

8. 1D-myo-Inositol 3-phosphate phosphohydrolase, EC 3.1.3.25
   H2O + 1D-myo-inositol 3-phosphate(2-) <-> myo-inositol + phosphate  (intracellular)
   Genes: Mar181_0590 or Mar181_0749 or Mar181_0888 or Mar181_3282 or MetaCyc_GI6N_604_MONOMER or MetaCyc_GI6N_919_MONOMER or MetaCyc_GI6N_1052_MONOMER or MetaCyc_GI6N_3378_MONOMER or MetaCyc_GI6N_3379_MONOMER
   KEGG R01187

9. 1D-myo-inositol-3-phosphate lyase (isomerizing), EC 5.5.1.4
   beta-D-glucose 6-phosphate(2-) <-> 1D-myo-inositol 3-phosphate(2-)  (intracellular)
   KEGG R07324

Genes: Mar181_2834, Mar181_0590, Mar181_0749, Mar181_0888, Mar181_3282, MetaCyc_GI6N_604_MONOMER, MetaCyc_GI6N_919_MONOMER, MetaCyc_GI6N_1052_MONOMER, MetaCyc_GI6N_3378_MONOMER, MetaCyc_GI6N_3379_MONOMER, Mar181_0506, Mar181_0754, MetaCyc_GI6N_785_MONOMER, MetaCyc_GI6N_510_MONOMER, Mar181_0480, Mar181_0505, MetaCyc_GI6N_484_MONOMER, MetaCyc_GI6N_509_MONOMER, Mar181_0503, MetaCyc_GI6N_507_MONOMER, Mar181_0504, MetaCyc_GI6N_508_MONOMER, Mar181_1829, Mar181_2177

Subsystem: Streptomycin biosynthesis